AGORA2 Staphylococcus aureus A9635: Transport, extracellular (part 1 of 2)
Organism: Staphylococcus aureus A9635
184 reactions and 143 genes.

- 2-Oxobutanoate [extracellular space] + proton [extracellular space] <=> 2-Oxobutanoate [cytosol] + proton [cytosol]. 2-Oxobutanoate transport via proton symport, reversible, no gene assigned.
- Acetaldehyde [extracellular space] <=> Acetaldehyde [cytosol]. Acetaldehyde Reversible Transport, no gene assigned.
- N-acetyl-D-glucosamine [extracellular space] + Phosphoenolpyruvate [cytosol] => N-acetyl-D-glucosamine 6-phosphate(2-) [cytosol] + Pyruvate [cytosol]. N-Acetyl-D-glucosamine transport via PEP:Pyr PTS (EC 2.7.1.69), encoded by (SALG_RS17040 or SALG_RS14225) and (SALG_RS17040 or SALG_RS14225) and SALG_RS11355 and unknown gene.
- N-acetylneuraminate [extracellular space] + ATP [cytosol] + Water [cytosol] => N-acetylneuraminate [cytosol] + ADP [cytosol] + proton [cytosol] + hydrogenphosphate [cytosol]. N-acetylneuraminic acid uptake via ABC transporter, no gene assigned.
- (R)-Acetoin [extracellular space] <=> (R)-Acetoin [cytosol]. R acetoin diffusion, no gene assigned.
- Acetate [extracellular space] <=> Acetate [cytosol]. acetate transporter, no gene assigned.
- Adenosine [extracellular space] + proton [extracellular space] <=> Adenosine [cytosol] + proton [cytosol]. Adenosine Transport Cnt3, encoded by SALG_RS06250.
- 2-Oxoglutarate [extracellular space] + proton [extracellular space] <=> 2-Oxoglutarate [cytosol] + proton [cytosol]. 2-oxoglutarate reversible transport via symport, encoded by SALG_RS09630.
- L-alanyl-L-aspartate [extracellular space] + ATP [cytosol] + Water [cytosol] => ADP [cytosol] + L-alanyl-L-aspartate [cytosol] + proton [cytosol] + hydrogenphosphate [cytosol]. L-alanyl-L-aspartate transport via ABC system, encoded by (SALG_RS10895 or SALG_RS10875) or (SALG_RS10905 or SALG_RS10865) or (SALG_RS10890 or SALG_RS10870) or SALG_RS18590 or (SALG_RS17190 or SALG_RS10885 or SALG_RS10880).
- L-alanyl-L-glutamine [extracellular space] + ATP [cytosol] + Water [cytosol] => ADP [cytosol] + L-alanyl-L-glutamine [cytosol] + proton [cytosol] + hydrogenphosphate [cytosol]. L-alanyl-L-glutamine transport via ABC system, encoded by (SALG_RS10875 or SALG_RS10895) or (SALG_RS10905 or SALG_RS10865) or (SALG_RS10870 or SALG_RS10890) or SALG_RS18590 or (SALG_RS10885 or SALG_RS10880 or SALG_RS17190).
- L-alanyl-L-glutamate [extracellular space] + ATP [cytosol] + Water [cytosol] => ADP [cytosol] + L-alanyl-L-glutamate [cytosol] + proton [cytosol] + hydrogenphosphate [cytosol]. L-alanyl-L-glutamate transport via ABC system, encoded by (SALG_RS10875 or SALG_RS10895) or (SALG_RS10905 or SALG_RS10865) or (SALG_RS10870 or SALG_RS10890) or SALG_RS18590 or (SALG_RS10885 or SALG_RS10880 or SALG_RS17190).
- L-alanylglycine [extracellular space] + ATP [cytosol] + Water [cytosol] => ADP [cytosol] + L-alanylglycine [cytosol] + proton [cytosol] + hydrogenphosphate [cytosol]. L-alanylglycine transport via ABC system, encoded by (SALG_RS10895 or SALG_RS10875) or (SALG_RS10905 or SALG_RS10865) or (SALG_RS10870 or SALG_RS10890) or SALG_RS18590 or (SALG_RS10885 or SALG_RS10880 or SALG_RS17190).
- L-alanyl-L-histidine [extracellular space] + ATP [cytosol] + Water [cytosol] => ADP [cytosol] + L-alanyl-L-histidine [cytosol] + proton [cytosol] + hydrogenphosphate [cytosol]. L-alanyl-L-histidine transport via ABC system, encoded by (SALG_RS10895 or SALG_RS10875) or (SALG_RS10905 or SALG_RS10865) or (SALG_RS10870 or SALG_RS10890) or SALG_RS18590 or (SALG_RS10885 or SALG_RS10880 or SALG_RS17190).
- L-alanyl-L-leucine [extracellular space] + ATP [cytosol] + Water [cytosol] => ADP [cytosol] + L-alanyl-L-leucine [cytosol] + proton [cytosol] + hydrogenphosphate [cytosol]. L-alanyl-L-leucine transport via ABC system, encoded by (SALG_RS10875 or SALG_RS10895) or (SALG_RS10865 or SALG_RS10905) or (SALG_RS10890 or SALG_RS10870) or SALG_RS18590 or (SALG_RS17190 or SALG_RS10880 or SALG_RS10885).
- L-alanine [extracellular space] <=> L-alanine [cytosol]. Transport of Alanine via Pat4, encoded by 553583.3.1636.peg or 553583.3.2569.peg.
- L-alanyl-L-threonine [extracellular space] + ATP [cytosol] + Water [cytosol] => ADP [cytosol] + L-alanyl-L-threonine [cytosol] + proton [cytosol] + hydrogenphosphate [cytosol]. L-alanyl-L-threonine transport via ABC system, encoded by (SALG_RS10875 or SALG_RS10895) or (SALG_RS10905 or SALG_RS10865) or (SALG_RS10890 or SALG_RS10870) or SALG_RS18590 or (SALG_RS10880 or SALG_RS10885 or SALG_RS17190).
- L-alanine [extracellular space] + proton [extracellular space] => L-alanine [cytosol] + proton [cytosol]. L-alanine transport in via proton symport, encoded by SALG_RS17565.
- L-alanine [extracellular space] + Sodium [extracellular space] => L-alanine [cytosol] + Sodium [cytosol]. Alanine-Sodium Symporter, encoded by SALG_RS10990.
- Arbutin [extracellular space] + Phosphoenolpyruvate [cytosol] => Arbutin 6-phosphate [cytosol] + Pyruvate [cytosol]. arbutin transport via PEP:Pyr PTS, encoded by unknown genes and SALG_RS11355 and unknown gene.
- L-arabinose [extracellular space] + ATP [cytosol] + Water [cytosol] => ADP [cytosol] + L-arabinose [cytosol] + proton [cytosol] + hydrogenphosphate [cytosol]. L-arabinose transport via ABC system (EC 3.6.3.17), encoded by SALG_RS15135.
- L-arginine [extracellular space] + ATP [cytosol] + Water [cytosol] => ADP [cytosol] + L-arginine [cytosol] + proton [cytosol] + hydrogenphosphate [cytosol]. L-arginine transport via ABC system (EC 3.6.3.21), encoded by 553583.3.648_30.peg.
- L-arginine [extracellular space] + Ornithine [cytosol] <=> L-arginine [cytosol] + Ornithine [extracellular space]. Y+Lat2 Utilized Transport, encoded by 553583.3.1305.peg or 553583.3.2255.peg.
- Arsenobetaine [extracellular space] + ATP [cytosol] + Water [cytosol] => ADP [cytosol] + Arsenobetaine [cytosol] + proton [cytosol] + hydrogenphosphate [cytosol]. arsenobetaine transport in via ABC system, encoded by unknown gene and SALG_RS10230 and unknown gene.
- Arsenobetaine [extracellular space] + proton [extracellular space] <=> Arsenobetaine [cytosol] + proton [cytosol]. arsenobetaine transport in via proton symport, encoded by SALG_RS17605 or SALG_RS11540.
- arsenite [extracellular space] <=> arsenite [cytosol]. arsenite transport via diffusion, encoded by SALG_RS14475.
- arsenate [extracellular space] <=> arsenate [cytosol]. Arsenate transport via permease, encoded by SALG_RS14475.
- L-aspartate [extracellular space] + proton [extracellular space] <=> L-aspartate [cytosol] + proton [cytosol]. L-aspartate reversible transport via proton symport, encoded by SALG_RS19045.
- ATP [cytosol] + Biotin [extracellular space] + Water [cytosol] => ADP [cytosol] + Biotin [cytosol] + proton [cytosol] + hydrogenphosphate [cytosol]. Biotin transport via ABC system, encoded by 553583.3.245_16.peg.
- Benzamide [extracellular space] + proton [extracellular space] <=> Benzamide [cytosol] + proton [cytosol]. Benzamide transport via proton symport, no gene assigned.
- benzoate [cytosol] => benzoate [extracellular space]. beta-glucuronidase reaction product export Benzoate, no gene assigned.
- calcium(2+) [extracellular space] + proton [cytosol] => calcium(2+) [cytosol] + proton [extracellular space]. Calcium transport via proton antiport, irreversible, no gene assigned.
- ATP [cytosol] + Cadmium [cytosol] + Water [cytosol] => ADP [cytosol] + Cadmium [extracellular space] + proton [cytosol] + hydrogenphosphate [cytosol]. cadmium transport out via ABC system (EC 3.6.3.3, 3.6.3.46), encoded by SALG_RS18135.
- ATP [cytosol] + L-cysteinylglycine [extracellular space] + Water [cytosol] => ADP [cytosol] + L-cysteinylglycine [cytosol] + proton [cytosol] + hydrogenphosphate [cytosol]. L-cysteinylglycine transport via ABC system, encoded by (SALG_RS10875 or SALG_RS10895) or (SALG_RS10905 or SALG_RS10865) or (SALG_RS10890 or SALG_RS10870) or SALG_RS18590 or (SALG_RS10880 or SALG_RS10885 or SALG_RS17190).
- ATP [cytosol] + Choline [extracellular space] + Water [cytosol] => ADP [cytosol] + Choline [cytosol] + proton [cytosol] + hydrogenphosphate [cytosol]. choline transport via ABC system, encoded by (SALG_RS18705 and SALG_RS18700 and SALG_RS18695 and SALG_RS18690) or SALG_RS10235.
- Choline [extracellular space] + proton [extracellular space] <=> Choline [cytosol] + proton [cytosol]. choline transport via proton symport, reversible, encoded by SALG_RS13215.
- ATP [cytosol] + Choline sulfate [extracellular space] + Water [cytosol] => ADP [cytosol] + Choline sulfate [cytosol] + proton [cytosol] + hydrogenphosphate [cytosol]. Choline ABC transport, encoded by SALG_RS18695 and SALG_RS18700 and SALG_RS18690 and SALG_RS18705.
- Carbon dioxide [extracellular space] <=> Carbon dioxide [cytosol]. CO2 Transporter via Diffusion, no gene assigned.
- Co2+ [cytosol] <=> Co2+ [extracellular space]. cobalt transport in/out via permease (no H+), encoded by SALG_RS19075 or SALG_RS12035.
- ATP [cytosol] + L-Carnitine [extracellular space] + Water [cytosol] => ADP [cytosol] + L-Carnitine [cytosol] + proton [cytosol] + hydrogenphosphate [cytosol]. L-carnitine transport via ABC system, encoded by SALG_RS18690 and SALG_RS18695 and SALG_RS18700 and SALG_RS18705.
- ATP [cytosol] + crotonobetaine [extracellular space] + Water [cytosol] => ADP [cytosol] + crotonobetaine [cytosol] + proton [cytosol] + hydrogenphosphate [cytosol]. Crotono-betaine ABC transport, encoded by unknown genes and SALG_RS10230.
- ATP [cytosol] + L-cysteine [extracellular space] + Water [cytosol] => ADP [cytosol] + L-cysteine [cytosol] + proton [cytosol] + hydrogenphosphate [cytosol]. L-cysteine transport via ABC system (EC 3.6.3.21), encoded by 553583.3.2595_19.peg.
- Cytidine [extracellular space] + proton [extracellular space] <=> Cytidine [cytosol] + proton [cytosol]. Cytidine Transport in via Proton Symport, Reversible, encoded by SALG_RS06250.
- Diacetyl [cytosol] + proton [extracellular space] => Diacetyl [extracellular space] + proton [cytosol]. diacetyl transport out via proton antiport, no gene assigned.
- 2-deoxyadenosine [extracellular space] + proton [extracellular space] <=> 2-deoxyadenosine [cytosol] + proton [cytosol]. deoxyadenosine transport in via proton symport reversible, encoded by SALG_RS06250 and unknown gene.
- D-alanine [extracellular space] + proton [extracellular space] <=> D-alanine [cytosol] + proton [cytosol]. D-Alanine Transport via Proton Symport, encoded by (SALG_RS18755 or SALG_RS14065) or SALG_RS17565 or ((SALG_RS18755 or SALG_RS14065) and unknown gene).
- Deoxycytidine [extracellular space] + proton [extracellular space] <=> Deoxycytidine [cytosol] + proton [cytosol]. deoxycytidine transport in via proton symport reversible, encoded by SALG_RS06250.
- ATP [cytosol] + Gemcitabine [extracellular space] + Water [cytosol] => ADP [cytosol] + Gemcitabine [cytosol] + proton [cytosol] + hydrogenphosphate [cytosol]. Gemcitabine (2,2-difluorodeoxycytidine) Purine nucleoside ABC transporter, no gene assigned.
- 2,2-Difluorodeoxyuridine [cytosol] => 2,2-Difluorodeoxyuridine [extracellular space]. 2,2-Difluorodeoxyuridine export, no gene assigned.
- Deoxyguanosine [extracellular space] + proton [extracellular space] => Deoxyguanosine [cytosol] + proton [cytosol]. deoxyguanosine transport in via proton symport, encoded by SALG_RS06250.
- Deoxyinosine [extracellular space] + proton [extracellular space] => Deoxyinosine [cytosol] + proton [cytosol]. deoxyinosine transport in via proton symport, encoded by SALG_RS06250.
- ATP [cytosol] + 2-deoxy-D-ribose [extracellular space] + Water [cytosol] => ADP [cytosol] + 2-deoxy-D-ribose [cytosol] + proton [cytosol] + hydrogenphosphate [cytosol]. Deoxyribose transport via ABC system, encoded by unknown genes and SALG_RS17015 and unknown gene.
- proton [extracellular space] + D-serine [extracellular space] <=> proton [cytosol] + D-serine [cytosol]. d_Serine transport via proton symport, encoded by SALG_RS14065 or SALG_RS18755.
- Deoxyuridine [extracellular space] + proton [extracellular space] => Deoxyuridine [cytosol] + proton [cytosol]. deoxyuridine transport in via proton symport, encoded by SALG_RS06250.
- proton [extracellular space] + D-lactate [extracellular space] <=> proton [cytosol] + D-lactate [cytosol]. D-Lactate Transport via Proton Symport, no gene assigned.
- Ethanol [extracellular space] + proton [extracellular space] <=> Ethanol [cytosol] + proton [cytosol]. ethanol reversible transport via proton symport, no gene assigned.
- L-Fucose 1-phosphate [extracellular space] + 2 hydrogenphosphate [cytosol] <=> L-Fucose 1-phosphate [cytosol] + 2 hydrogenphosphate [extracellular space]. Fucose 1-phosphate transport via phosphate antiport, encoded by SALG_RS15175.
- ATP [cytosol] + Fe2+ [extracellular space] + Water [cytosol] => ADP [cytosol] + Fe2+ [cytosol] + proton [cytosol] + hydrogenphosphate [cytosol]. iron (II) transport via ABC system, encoded by SALG_RS18015 or SALG_RS18175.
- ATP [cytosol] + Fe3+ [extracellular space] + Water [cytosol] => ADP [cytosol] + Fe3+ [cytosol] + proton [cytosol] + hydrogenphosphate [cytosol]. iron (III) transport via ABC system (EC 3.6.3.30), no gene assigned.
- Fe3+ [extracellular space] => Fe3+ [cytosol]. iron III transport, encoded by SALG_RS16615 and SALG_RS16610.
- ATP [cytosol] + Ferrichrome [extracellular space] + Water [cytosol] => ADP [cytosol] + Ferrichrome [cytosol] + proton [cytosol] + hydrogenphosphate [cytosol]. Ferrichrome transport via ABC module, encoded by (SALG_RS10305 and unknown gene and (SALG_RS10295 or SALG_RS10300)) or unknown genes and SALG_RS09835) or (SALG_RS17530 and SALG_RS17535) or (SALG_RS14680 or SALG_RS11120 or SALG_RS17525).
- ATP [cytosol] + 2 Citrate [extracellular space] + Fe3+ [extracellular space] + Water [cytosol] => ADP [cytosol] + 2 Citrate [cytosol] + Fe3+ [cytosol] + proton [cytosol] + hydrogenphosphate [cytosol]. iron (III) dicitrate transport via ABC system, encoded by SALG_RS09650.
- ATP [cytosol] + Folate [cytosol] + Water [cytosol] => ADP [cytosol] + Folate [extracellular space] + proton [cytosol] + hydrogenphosphate [cytosol]. Folate Transport by ABCa11, encoded by 553583.3.182_26.peg or 553583.3.183_27.peg or 553583.3.184_27.peg.
- Formate [extracellular space] + proton [extracellular space] <=> Formate [cytosol] + proton [cytosol]. formate transport in via proton symport, encoded by SALG_RS18950 or SALG_RS16810.
- D-Fructose [extracellular space] + Phosphoenolpyruvate [cytosol] => D-Fructose 1-phosphate [cytosol] + Pyruvate [cytosol]. D-fructose transport via PEP:Pyr PTS, encoded by SALG_RS10110 and unknown gene and SALG_RS11355 and SALG_RS10110 and SALG_RS10110.
- D-Glucose 6-phosphate [extracellular space] + 2 hydrogenphosphate [cytosol] => D-Glucose 6-phosphate [cytosol] + 2 hydrogenphosphate [extracellular space]. Glucose-6-phosphate transport via phosphate antiport, encoded by SALG_RS15175.
- galactitol [extracellular space] + Phosphoenolpyruvate [cytosol] => Galactitol 1-phosphate [cytosol] + Pyruvate [cytosol]. Galactitol transport via PEP:Pyr PTS, encoded by unknown gene and SALG_RS11355 and SALG_RS17130 and SALG_RS17135 and SALG_RS17140.
- ATP [cytosol] + D-Galactose [extracellular space] + Water [cytosol] => ADP [cytosol] + D-Galactose [cytosol] + proton [cytosol] + hydrogenphosphate [cytosol]. D-galactose transport via ABC system (EC 3.6.3.17), no gene assigned.
- D-Glucosamine [extracellular space] + Phosphoenolpyruvate [cytosol] => D-Glucosamine 6-phosphate [cytosol] + Pyruvate [cytosol]. D-glucosamine transport via PEP:Pyr PTS, encoded by unknown gene and SALG_RS11355.
- ATP [cytosol] + gamma-butyrobetaine [extracellular space] + Water [cytosol] => ADP [cytosol] + gamma-butyrobetaine [cytosol] + proton [cytosol] + hydrogenphosphate [cytosol]. gbbtn[c] ABC transport, encoded by SALG_RS10230 and unknown genes.
- D-gluconate [extracellular space] + proton [extracellular space] <=> D-gluconate [cytosol] + proton [cytosol]. D-gluconate transport via proton symport, reversible, encoded by SALG_RS18415.
- ATP [cytosol] + D-glucose [extracellular space] + Water [cytosol] => ADP [cytosol] + D-glucose [cytosol] + proton [cytosol] + hydrogenphosphate [cytosol]. D-glucose transport via ABC system (EC 3.6.3.17), encoded by SALG_RS15135.
- D-glucose [extracellular space] + Phosphoenolpyruvate [cytosol] => D-Glucose 6-phosphate [cytosol] + Pyruvate [cytosol]. D-glucose transport via PEP:Pyr PTS, encoded by ((SALG_RS18235 or SALG_RS15055) and (SALG_RS05840 or SALG_RS15055 or SALG_RS18235) and (SALG_RS15055 or SALG_RS18235)) or ((SALG_RS18235 or SALG_RS15055) and SALG_RS11355 and unknown gene and (SALG_RS15055 or SALG_RS18235) and (SALG_RS05840 or SALG_RS18235 or SALG_RS15055)) or (SALG_RS17155 and SALG_RS17155).
- ATP [cytosol] + L-glutamine [extracellular space] + Water [cytosol] => ADP [cytosol] + L-glutamine [cytosol] + proton [cytosol] + hydrogenphosphate [cytosol]. L-glutamine transport via ABC system (EC 3.6.3.21), encoded by 553583.3.647_24.peg.
- ATP [cytosol] + L-glutamate [extracellular space] + Water [cytosol] => ADP [cytosol] + L-glutamate [cytosol] + proton [cytosol] + hydrogenphosphate [cytosol]. L-glutamate transport via ABC system (EC 3.6.3.21), encoded by SALG_RS08890.
- L-glutamate [extracellular space] + proton [extracellular space] <=> L-glutamate [cytosol] + proton [cytosol]. L-glutamate transport via proton symport, reversible, encoded by SALG_RS19045.
- ATP [cytosol] + Glycyl-L-asparagine [extracellular space] + Water [cytosol] => ADP [cytosol] + Glycyl-L-asparagine [cytosol] + proton [cytosol] + hydrogenphosphate [cytosol]. Glycyl-L-asparagine transport via ABC system, encoded by (SALG_RS10875 or SALG_RS10895) or (SALG_RS10865 or SALG_RS10905) or (SALG_RS10890 or SALG_RS10870) or SALG_RS18590 or (SALG_RS17190 or SALG_RS10880 or SALG_RS10885).
- ATP [cytosol] + Glycyl-L-aspartate [extracellular space] + Water [cytosol] => ADP [cytosol] + Glycyl-L-aspartate [cytosol] + proton [cytosol] + hydrogenphosphate [cytosol]. Glycyl-L-aspartate transport via ABC system, encoded by (SALG_RS10895 or SALG_RS10875) or (SALG_RS10865 or SALG_RS10905) or (SALG_RS10890 or SALG_RS10870) or SALG_RS18590 or (SALG_RS10885 or SALG_RS10880 or SALG_RS17190).
- ATP [cytosol] + glycine betaine [extracellular space] + Water [cytosol] => ADP [cytosol] + glycine betaine [cytosol] + proton [cytosol] + hydrogenphosphate [cytosol]. Glycine betaine transport via ABC system, encoded by (unknown gene and SALG_RS10230 and unknown gene) or SALG_RS10230.
- glycine betaine [extracellular space] + proton [extracellular space] <=> glycine betaine [cytosol] + proton [cytosol]. Glycine betaine transport via proton symport, reversible, encoded by SALG_RS17605 or SALG_RS11540.
- Glycerol 3-phosphate [extracellular space] + proton [extracellular space] => Glycerol 3-phosphate [cytosol] + proton [cytosol]. glycerol-3-phosphate transport in via proton symport irreversible, encoded by SALG_RS16645.
- ATP [cytosol] + Gly-Cys [extracellular space] + Water [cytosol] => ADP [cytosol] + Gly-Cys [cytosol] + proton [cytosol] + hydrogenphosphate [cytosol]. Gly-Cys ABC transporter, encoded by (SALG_RS10895 or SALG_RS10875) or (SALG_RS10905 or SALG_RS10865) or (SALG_RS10890 or SALG_RS10870) or SALG_RS18590 or (SALG_RS17190 or SALG_RS10885 or SALG_RS10880).
- Glycerol [cytosol] <=> Glycerol [extracellular space]. Glycerol Transport via Channel, encoded by SALG_RS12735.
- ATP [cytosol] + Glycyl-L-glutamine [extracellular space] + Water [cytosol] => ADP [cytosol] + Glycyl-L-glutamine [cytosol] + proton [cytosol] + hydrogenphosphate [cytosol]. Glycyl-L-glutamine transport via ABC system, encoded by (SALG_RS10895 or SALG_RS10875) or (SALG_RS10905 or SALG_RS10865) or (SALG_RS10890 or SALG_RS10870) or SALG_RS18590 or (SALG_RS17190 or SALG_RS10885 or SALG_RS10880).
- ATP [cytosol] + Glycyl-L-glutamate [extracellular space] + Water [cytosol] => ADP [cytosol] + Glycyl-L-glutamate [cytosol] + proton [cytosol] + hydrogenphosphate [cytosol]. Glycyl-L-glutamate transport via ABC system, encoded by (SALG_RS10895 or SALG_RS10875) or (SALG_RS10905 or SALG_RS10865) or (SALG_RS10890 or SALG_RS10870) or SALG_RS18590 or (SALG_RS17190 or SALG_RS10885 or SALG_RS10880).
- Glycylleucine [extracellular space] + proton [extracellular space] => Glycylleucine [cytosol] + proton [cytosol]. Transport of Glycylleucine by the Apical Pept1 Amino Acid Transporters, encoded by (SALG_RS10875 or SALG_RS10895) or (SALG_RS10905 or SALG_RS10865) or (SALG_RS10890 or SALG_RS10870) or SALG_RS18590 or (SALG_RS17190 or SALG_RS10885 or SALG_RS10880).
- ATP [cytosol] + Glycyl-L-methionine [extracellular space] + Water [cytosol] => ADP [cytosol] + Glycyl-L-methionine [cytosol] + proton [cytosol] + hydrogenphosphate [cytosol]. Glycyl-L-methionine transport via ABC system, encoded by (SALG_RS10875 or SALG_RS10895) or (SALG_RS10865 or SALG_RS10905) or (SALG_RS10890 or SALG_RS10870) or SALG_RS18590 or (SALG_RS17190 or SALG_RS10880 or SALG_RS10885).